# Metabolic pathways - Metabacillus hrfriensis (part 1 of 5)
KEGG pathway mhrf01100
Organism: Metabacillus hrfriensis (Prokaryotes > Bacteria > Bacilli > Metabacillus)
The steps and any description are KEGG's general ones. This genome's genes are matched to them by orthology.
Only part of this genome's gene assignments is listed here.
Class: Pathway map

Fatty acid biosynthesis, elongation (module M00083, complete in this genome):
1. Acetyl-[acyl-carrier protein] + Malonyl-[acyl-carrier protein] <=> Acetoacetyl-[acp]. Acetyl-[acyl-carrier protein] + Malonyl-[acyl-carrier protein] <=> Acetoacetyl-[acp] + CO2 + Acyl-carrier protein (R04355, EC 2.3.1.179). Catalysed by 3-oxoacyl-[acyl-carrier-protein] synthase II: fabF (QLQ22_05560), fabF (QLQ22_05915), fabF (QLQ22_20715).
2. Acetoacetyl-[acp] <=> (3R)-3-Hydroxybutanoyl-[acyl-carrier protein]. (3R)-3-Hydroxybutanoyl-[acyl-carrier protein] + NADP+ <=> Acetoacetyl-[acp] + NADPH + H+ (R04533, EC 1.1.1.100). Catalysed by 3-oxoacyl-[acyl-carrier protein] reductase: QLQ22_11365, QLQ22_19275.
3. (3R)-3-Hydroxybutanoyl-[acyl-carrier protein] <=> But-2-enoyl-[acyl-carrier protein]. (3R)-3-Hydroxybutanoyl-[acyl-carrier protein] <=> But-2-enoyl-[acyl-carrier protein] + H2O (R04428, EC 4.2.1.59). Catalysed by 3-hydroxyacyl-[acyl-carrier-protein] dehydratase: fabZ (QLQ22_23700).
4. But-2-enoyl-[acyl-carrier protein] <=> Butyryl-[acp]. Butyryl-[acp] + NAD+ <=> But-2-enoyl-[acyl-carrier protein] + NADH + H+ (R04429, EC 1.3.1.9). Catalysed by enoyl-[acyl-carrier protein] reductase I: fabI (QLQ22_06150). Alternatively: Butyryl-[acp] + NADP+ <=> But-2-enoyl-[acyl-carrier protein] + NADPH + H+ (R04430, EC 1.3.1.10, 1.3.1.104). Catalysed by enoyl-[acyl-carrier protein] reductase I: fabI; enoyl-[acyl-carrier protein] reductase III: fabL (QLQ22_03465).
5. Butyryl-[acp] + Malonyl-[acyl-carrier protein] <=> 3-Oxohexanoyl-[acp]. Butyryl-[acp] + Malonyl-[acyl-carrier protein] <=> 3-Oxohexanoyl-[acp] + CO2 + Acyl-carrier protein (R04952, EC 2.3.1.179). Catalysed by 3-oxoacyl-[acyl-carrier-protein] synthase II: fabF.
6. 3-Oxohexanoyl-[acp] <=> (3R)-3-Hydroxyhexanoyl-[acyl-carrier protein]. (3R)-3-Hydroxyhexanoyl-[acyl-carrier protein] + NADP+ <=> 3-Oxohexanoyl-[acp] + NADPH + H+ (R04953, EC 1.1.1.100). Catalysed by 3-oxoacyl-[acyl-carrier protein] reductase: QLQ22_11365, QLQ22_19275.
7. (3R)-3-Hydroxyhexanoyl-[acyl-carrier protein] <=> trans-Hex-2-enoyl-[acp]. (3R)-3-Hydroxyhexanoyl-[acyl-carrier protein] <=> trans-Hex-2-enoyl-[acp] + H2O (R04954, EC 4.2.1.59). Catalysed by 3-hydroxyacyl-[acyl-carrier-protein] dehydratase: fabZ.
8. trans-Hex-2-enoyl-[acp] <=> Hexanoyl-[acp]. Hexanoyl-[acp] + NAD+ <=> trans-Hex-2-enoyl-[acp] + NADH + H+ (R04955, EC 1.3.1.9). Catalysed by enoyl-[acyl-carrier protein] reductase I: fabI. Alternatively: Hexanoyl-[acp] + NADP+ <=> trans-Hex-2-enoyl-[acp] + NADPH + H+ (R04956, EC 1.3.1.10, 1.3.1.104). Catalysed by enoyl-[acyl-carrier protein] reductase I: fabI; enoyl-[acyl-carrier protein] reductase III: fabL.
9. Hexanoyl-[acp] + Malonyl-[acyl-carrier protein] <=> 3-Oxooctanoyl-[acp]. Hexanoyl-[acp] + Malonyl-[acyl-carrier protein] <=> 3-Oxooctanoyl-[acp] + CO2 + Acyl-carrier protein (R04957, EC 2.3.1.179). Catalysed by 3-oxoacyl-[acyl-carrier-protein] synthase II: fabF.
10. 3-Oxooctanoyl-[acp] <=> (3R)-3-Hydroxyoctanoyl-[acyl-carrier protein]. (3R)-3-Hydroxyoctanoyl-[acyl-carrier protein] + NADP+ <=> 3-Oxooctanoyl-[acp] + NADPH + H+ (R04536, EC 1.1.1.100). Catalysed by 3-oxoacyl-[acyl-carrier protein] reductase: QLQ22_11365, QLQ22_19275.
11. (3R)-3-Hydroxyoctanoyl-[acyl-carrier protein] <=> trans-Oct-2-enoyl-[acp]. (3R)-3-Hydroxyoctanoyl-[acyl-carrier protein] <=> trans-Oct-2-enoyl-[acp] + H2O (R04537, EC 4.2.1.59). Catalysed by 3-hydroxyacyl-[acyl-carrier-protein] dehydratase: fabZ.
12. trans-Oct-2-enoyl-[acp] <=> Octanoyl-[acp]. Octanoyl-[acp] + NAD+ <=> trans-Oct-2-enoyl-[acp] + NADH + H+ (R04958, EC 1.3.1.9). Catalysed by enoyl-[acyl-carrier protein] reductase I: fabI. Alternatively: Octanoyl-[acp] + NADP+ <=> trans-Oct-2-enoyl-[acp] + NADPH + H+ (R04959, EC 1.3.1.10, 1.3.1.104). Catalysed by enoyl-[acyl-carrier protein] reductase I: fabI; enoyl-[acyl-carrier protein] reductase III: fabL.
13. Octanoyl-[acp] + Malonyl-[acyl-carrier protein] <=> 3-Oxodecanoyl-[acp]. Octanoyl-[acp] + Malonyl-[acyl-carrier protein] <=> 3-Oxodecanoyl-[acp] + CO2 + Acyl-carrier protein (R04960, EC 2.3.1.179). Catalysed by 3-oxoacyl-[acyl-carrier-protein] synthase II: fabF.
14. 3-Oxodecanoyl-[acp] <=> (3R)-3-Hydroxydecanoyl-[acyl-carrier protein]. (3R)-3-Hydroxydecanoyl-[acyl-carrier protein] + NADP+ <=> 3-Oxodecanoyl-[acp] + NADPH (R04534, EC 1.1.1.100). Catalysed by 3-oxoacyl-[acyl-carrier protein] reductase: QLQ22_11365, QLQ22_19275.
15. (3R)-3-Hydroxydecanoyl-[acyl-carrier protein] <=> trans-Dec-2-enoyl-[acp]. (3R)-3-Hydroxydecanoyl-[acyl-carrier protein] <=> trans-Dec-2-enoyl-[acp] + H2O (R04535, EC 4.2.1.59). Catalysed by 3-hydroxyacyl-[acyl-carrier-protein] dehydratase: fabZ.
16. trans-Dec-2-enoyl-[acp] <=> Decanoyl-[acp]. Decanoyl-[acp] + NAD+ <=> trans-Dec-2-enoyl-[acp] + NADH + H+ (R04961, EC 1.3.1.9). Catalysed by enoyl-[acyl-carrier protein] reductase I: fabI. Alternatively: Decanoyl-[acp] + NADP+ <=> trans-Dec-2-enoyl-[acp] + NADPH + H+ (R04962, EC 1.3.1.10, 1.3.1.104). Catalysed by enoyl-[acyl-carrier protein] reductase I: fabI; enoyl-[acyl-carrier protein] reductase III: fabL.
17. Decanoyl-[acp] + Malonyl-[acyl-carrier protein] <=> 3-Oxododecanoyl-[acp]. Decanoyl-[acp] + Malonyl-[acyl-carrier protein] <=> 3-Oxododecanoyl-[acp] + CO2 + Acyl-carrier protein (R04963, EC 2.3.1.179). Catalysed by 3-oxoacyl-[acyl-carrier-protein] synthase II: fabF.
18. 3-Oxododecanoyl-[acp] <=> (3R)-3-Hydroxydodecanoyl-[acyl-carrier protein]. (3R)-3-Hydroxydodecanoyl-[acyl-carrier protein] + NADP+ <=> 3-Oxododecanoyl-[acp] + NADPH + H+ (R04964, EC 1.1.1.100). Catalysed by 3-oxoacyl-[acyl-carrier protein] reductase: QLQ22_11365, QLQ22_19275.
19. (3R)-3-Hydroxydodecanoyl-[acyl-carrier protein] <=> trans-Dodec-2-enoyl-[acp]. (3R)-3-Hydroxydodecanoyl-[acyl-carrier protein] <=> trans-Dodec-2-enoyl-[acp] + H2O (R04965, EC 4.2.1.59). Catalysed by 3-hydroxyacyl-[acyl-carrier-protein] dehydratase: fabZ.
20. trans-Dodec-2-enoyl-[acp] <=> Dodecanoyl-[acyl-carrier protein]. Dodecanoyl-[acyl-carrier protein] + NAD+ <=> trans-Dodec-2-enoyl-[acp] + NADH + H+ (R04724, EC 1.3.1.9). Catalysed by enoyl-[acyl-carrier protein] reductase I: fabI. Alternatively: Dodecanoyl-[acyl-carrier protein] + NADP+ <=> trans-Dodec-2-enoyl-[acp] + NADPH + H+ (R04725, EC 1.3.1.10, 1.3.1.104). Catalysed by enoyl-[acyl-carrier protein] reductase I: fabI; enoyl-[acyl-carrier protein] reductase III: fabL.
21. Dodecanoyl-[acyl-carrier protein] + Malonyl-[acyl-carrier protein] <=> 3-Oxotetradecanoyl-[acp]. Dodecanoyl-[acyl-carrier protein] + Malonyl-[acyl-carrier protein] <=> 3-Oxotetradecanoyl-[acp] + CO2 + Acyl-carrier protein (R04726, EC 2.3.1.179). Catalysed by 3-oxoacyl-[acyl-carrier-protein] synthase II: fabF.
22. 3-Oxotetradecanoyl-[acp] <=> (3R)-3-Hydroxytetradecanoyl-[acyl-carrier protein]. (3R)-3-Hydroxytetradecanoyl-[acyl-carrier protein] + NADP+ <=> 3-Oxotetradecanoyl-[acp] + NADPH + H+ (R04566, EC 1.1.1.100). Catalysed by 3-oxoacyl-[acyl-carrier protein] reductase: QLQ22_11365, QLQ22_19275.
23. (3R)-3-Hydroxytetradecanoyl-[acyl-carrier protein] <=> trans-Tetradec-2-enoyl-[acp]. (3R)-3-Hydroxytetradecanoyl-[acyl-carrier protein] <=> trans-Tetradec-2-enoyl-[acp] + H2O (R04568, EC 4.2.1.59). Catalysed by 3-hydroxyacyl-[acyl-carrier-protein] dehydratase: fabZ.
24. trans-Tetradec-2-enoyl-[acp] <=> Tetradecanoyl-[acp]. Tetradecanoyl-[acp] + NAD+ <=> trans-Tetradec-2-enoyl-[acp] + NADH + H+ (R04966, EC 1.3.1.9). Catalysed by enoyl-[acyl-carrier protein] reductase I: fabI. Alternatively: Tetradecanoyl-[acp] + NADP+ <=> trans-Tetradec-2-enoyl-[acp] + NADPH + H+ (R04967, EC 1.3.1.10, 1.3.1.104). Catalysed by enoyl-[acyl-carrier protein] reductase I: fabI; enoyl-[acyl-carrier protein] reductase III: fabL.
25. Tetradecanoyl-[acp] + Malonyl-[acyl-carrier protein] <=> 3-Oxohexadecanoyl-[acp]. Tetradecanoyl-[acp] + Malonyl-[acyl-carrier protein] <=> 3-Oxohexadecanoyl-[acp] + CO2 + Acyl-carrier protein (R04968, EC 2.3.1.179). Catalysed by 3-oxoacyl-[acyl-carrier-protein] synthase II: fabF.
26. 3-Oxohexadecanoyl-[acp] <=> (3R)-3-Hydroxypalmitoyl-[acyl-carrier protein]. (3R)-3-Hydroxypalmitoyl-[acyl-carrier protein] + NADP+ <=> 3-Oxohexadecanoyl-[acp] + NADPH + H+ (R04543, EC 1.1.1.100). Catalysed by 3-oxoacyl-[acyl-carrier protein] reductase: QLQ22_11365, QLQ22_19275.
27. (3R)-3-Hydroxypalmitoyl-[acyl-carrier protein] <=> trans-Hexadec-2-enoyl-[acp]. (3R)-3-Hydroxypalmitoyl-[acyl-carrier protein] <=> trans-Hexadec-2-enoyl-[acp] + H2O (R04544, EC 4.2.1.59). Catalysed by 3-hydroxyacyl-[acyl-carrier-protein] dehydratase: fabZ.
28. trans-Hexadec-2-enoyl-[acp] <=> Hexadecanoyl-[acp]. Hexadecanoyl-[acp] + NAD+ <=> trans-Hexadec-2-enoyl-[acp] + NADH + H+ (R04969, EC 1.3.1.9). Catalysed by enoyl-[acyl-carrier protein] reductase I: fabI. Alternatively: Hexadecanoyl-[acp] + NADP+ <=> trans-Hexadec-2-enoyl-[acp] + NADPH + H+ (R04970, EC 1.3.1.10, 1.3.1.104). Catalysed by enoyl-[acyl-carrier protein] reductase I: fabI; enoyl-[acyl-carrier protein] reductase III: fabL.

Citrate cycle (TCA cycle, Krebs cycle) (module M00009, complete in this genome):
1. Acetyl-CoA + Oxaloacetate <=> Citrate. Citrate + CoA <=> Acetyl-CoA + H2O + Oxaloacetate (R00351, EC 2.3.3.5). Catalysed by 2-methylcitrate synthase: citZ (QLQ22_19140).
2. Citrate <=> Isocitrate. Citrate <=> cis-Aconitate + H2O (R01325, EC 4.2.1.3). Catalysed by aconitate hydratase A / 2-methylisocitrate dehydratase: acnA (QLQ22_12280). Then: Isocitrate <=> cis-Aconitate + H2O (R01900, EC 4.2.1.3). Catalysed by aconitate hydratase A / 2-methylisocitrate dehydratase: acnA. Alternatively: Citrate <=> Isocitrate (R01324, EC 4.2.1.3). Catalysed by aconitate hydratase A / 2-methylisocitrate dehydratase: acnA.
3. Isocitrate <=> 2-Oxoglutarate. Isocitrate + NADP+ <=> Oxalosuccinate + NADPH + H+ (R01899, EC 1.1.1.42). Catalysed by isocitrate dehydrogenase: icd (QLQ22_19135). Then: Oxalosuccinate <=> 2-Oxoglutarate + CO2 (R00268, EC 1.1.1.42). Catalysed by isocitrate dehydrogenase: icd. Alternatively: Isocitrate + NADP+ <=> 2-Oxoglutarate + CO2 + NADPH + H+ (R00267, EC 1.1.1.42). Catalysed by isocitrate dehydrogenase: icd.
4. 2-Oxoglutarate + Enzyme N6-(lipoyl)lysine => [Dihydrolipoyllysine-residue succinyltransferase] S-succinyldihydrolipoyllysine. 2-Oxoglutarate + Thiamin diphosphate <=> 3-Carboxy-1-hydroxypropyl-ThPP + CO2 (R00621, EC 1.2.4.2). Catalysed by 2-oxoglutarate dehydrogenase E1 component: sucA (QLQ22_14025). Then: 3-Carboxy-1-hydroxypropyl-ThPP + Enzyme N6-(lipoyl)lysine <=> [Dihydrolipoyllysine-residue succinyltransferase] S-succinyldihydrolipoyllysine + Thiamin diphosphate (R03316, EC 1.2.4.2). Catalysed by 2-oxoglutarate dehydrogenase E1 component: sucA. Alternatively: 2-Oxoglutarate + Enzyme N6-(lipoyl)lysine <=> [Dihydrolipoyllysine-residue succinyltransferase] S-succinyldihydrolipoyllysine + CO2 (R01700, EC 1.2.4.2). Catalysed by 2-oxoglutarate dehydrogenase E1 component: sucA.
5. [Dihydrolipoyllysine-residue succinyltransferase] S-succinyldihydrolipoyllysine => Succinyl-CoA + Enzyme N6-(dihydrolipoyl)lysine. Succinyl-CoA + Enzyme N6-(dihydrolipoyl)lysine <=> CoA + [Dihydrolipoyllysine-residue succinyltransferase] S-succinyldihydrolipoyllysine (R02570, EC 2.3.1.61). Catalysed by 2-oxoglutarate dehydrogenase E2 component (dihydrolipoamide succinyltransferase): odhB (QLQ22_14020).
6. Enzyme N6-(dihydrolipoyl)lysine <=> Enzyme N6-(lipoyl)lysine. Enzyme N6-(dihydrolipoyl)lysine + NAD+ <=> Enzyme N6-(lipoyl)lysine + NADH + H+ (R07618, EC 1.8.1.4). Catalysed by dihydrolipoyl dehydrogenase: lpdA (QLQ22_10035), lpdA (QLQ22_17390).
7. Succinyl-CoA <=> Succinate. ATP + Succinate + CoA <=> ADP + Orthophosphate + Succinyl-CoA (R00405, EC 6.2.1.5). Catalysed by succinyl-CoA synthetase alpha subunit: sucD (QLQ22_10955); succinyl-CoA synthetase beta subunit: sucC (QLQ22_10950).
8. Succinate <=> Fumarate. Quinone + Succinate <=> Hydroquinone + Fumarate (R02164, EC 1.3.5.1). Catalysed by succinate dehydrogenase flavoprotein subunit: sdhA (QLQ22_18885); succinate dehydrogenase iron-sulfur subunit: sdhB (QLQ22_18880); succinate dehydrogenase cytochrome b subunit: QLQ22_18890.
9. Fumarate <=> (S)-Malate. (S)-Malate <=> Fumarate + H2O (R01082, EC 4.2.1.2). Catalysed by fumarate hydratase, class II: fumC (QLQ22_22320).
10. (S)-Malate <=> Oxaloacetate. (S)-Malate + NAD+ <=> Oxaloacetate + NADH + H+ (R00342, EC 1.1.1.37). Catalysed by malate dehydrogenase: mdh (QLQ22_19130).

Valine/isoleucine biosynthesis, pyruvate => valine / 2-oxobutanoate => isoleucine (module M00019, complete in this genome):
1. Pyruvate <=> (S)-2-Acetolactate. (S)-2-Acetolactate + CO2 <=> 2 Pyruvate (R00226, EC 2.2.1.6). Catalysed by acetolactate synthase I/II/III large subunit: ilvB (QLQ22_18825); acetolactate synthase I/III small subunit: ilvN (QLQ22_18820).
2. (S)-2-Acetolactate <=> 3-Hydroxy-3-methyl-2-oxobutanoic acid (R05071, EC 1.1.1.86). Catalysed by ketol-acid reductoisomerase: ilvC (QLQ22_18815).
3. 3-Hydroxy-3-methyl-2-oxobutanoic acid => (R)-2,3-Dihydroxy-3-methylbutanoate. (R)-2,3-Dihydroxy-3-methylbutanoate + NADP+ <=> 3-Hydroxy-3-methyl-2-oxobutanoic acid + NADPH + H+ (R04440, EC 1.1.1.86). Catalysed by ketol-acid reductoisomerase: ilvC.
Alternative to steps 2-3: (S)-2-Acetolactate => (R)-2,3-Dihydroxy-3-methylbutanoate. (R)-2,3-Dihydroxy-3-methylbutanoate + NADP+ <=> (S)-2-Acetolactate + NADPH + H+ (R04439, EC 1.1.1.86). Catalysed by ketol-acid reductoisomerase: ilvC.
4. (R)-2,3-Dihydroxy-3-methylbutanoate <=> 3-Methyl-2-oxobutanoic acid. (R)-2,3-Dihydroxy-3-methylbutanoate <=> 3-Methyl-2-oxobutanoic acid + H2O (R04441, EC 4.2.1.9). Catalysed by dihydroxy-acid dehydratase: ilvD (QLQ22_16045).
5. 3-Methyl-2-oxobutanoic acid <=> L-Valine. L-Valine + 2-Oxoglutarate <=> 3-Methyl-2-oxobutanoic acid + L-Glutamate (R01214, EC 2.6.1.42). Catalysed by branched-chain amino acid aminotransferase: ilvE (QLQ22_18830).
6. New starting compound: 2-Oxobutanoate <=> (S)-2-Aceto-2-hydroxybutanoate. Pyruvate + 2-Oxobutanoate <=> (S)-2-Aceto-2-hydroxybutanoate + CO2 (R08648, EC 2.2.1.6). Catalysed by acetolactate synthase I/II/III large subunit: ilvB; acetolactate synthase I/III small subunit: ilvN.
7. (S)-2-Aceto-2-hydroxybutanoate <=> (R)-3-Hydroxy-3-methyl-2-oxopentanoate (R05069, EC 1.1.1.86). Catalysed by ketol-acid reductoisomerase: ilvC.
8. (R)-3-Hydroxy-3-methyl-2-oxopentanoate => (R)-2,3-Dihydroxy-3-methylpentanoate. (R)-2,3-Dihydroxy-3-methylpentanoate + NADP+ <=> (R)-3-Hydroxy-3-methyl-2-oxopentanoate + NADPH + H+ (R05068, EC 1.1.1.86). Catalysed by ketol-acid reductoisomerase: ilvC.
9. (R)-2,3-Dihydroxy-3-methylpentanoate <=> (S)-3-Methyl-2-oxopentanoic acid. (R)-2,3-Dihydroxy-3-methylpentanoate <=> (S)-3-Methyl-2-oxopentanoic acid + H2O (R05070, EC 4.2.1.9). Catalysed by dihydroxy-acid dehydratase: ilvD.
10. (S)-3-Methyl-2-oxopentanoic acid <=> L-Isoleucine. L-Isoleucine + 2-Oxoglutarate <=> (S)-3-Methyl-2-oxopentanoic acid + L-Glutamate (R02199, EC 2.6.1.42). Catalysed by branched-chain amino acid aminotransferase: ilvE.

De novo purine biosynthesis, PRPP + glutamine => IMP (module M00048, complete in this genome):
1. 5-Phospho-alpha-D-ribose 1-diphosphate + L-Glutamine <=> 5-Phosphoribosylamine. 5-Phosphoribosylamine + Diphosphate + L-Glutamate <=> L-Glutamine + 5-Phospho-alpha-D-ribose 1-diphosphate + H2O (R01072, EC 2.4.2.14). Catalysed by amidophosphoribosyltransferase: purF (QLQ22_01825).
2. 5-Phosphoribosylamine <=> 5'-Phosphoribosylglycinamide. ATP + 5-Phosphoribosylamine + Glycine <=> ADP + Orthophosphate + 5'-Phosphoribosylglycinamide (R04144, EC 6.3.4.13). Catalysed by phosphoribosylamine---glycine ligase: purD (QLQ22_01845).
3. 5'-Phosphoribosylglycinamide <=> 5'-Phosphoribosyl-N-formylglycinamide. 10-Formyltetrahydrofolate + 5'-Phosphoribosylglycinamide <=> Tetrahydrofolate + 5'-Phosphoribosyl-N-formylglycinamide (R04325, EC 2.1.2.2). Catalysed by phosphoribosylglycinamide formyltransferase 1: purN (QLQ22_01835).
4. 5'-Phosphoribosyl-N-formylglycinamide <=> 2-(Formamido)-N1-(5'-phosphoribosyl)acetamidine. ATP + 5'-Phosphoribosyl-N-formylglycinamide + L-Glutamine + H2O <=> ADP + Orthophosphate + 2-(Formamido)-N1-(5'-phosphoribosyl)acetamidine + L-Glutamate (R04463, EC 6.3.5.3). Catalysed by phosphoribosylformylglycinamidine synthase subunit PurS: purS (QLQ22_01810); phosphoribosylformylglycinamidine synthase subunit PurQ / glutaminase: purQ (QLQ22_01815); phosphoribosylformylglycinamidine synthase subunit PurL: purL (QLQ22_01820).
5. 2-(Formamido)-N1-(5'-phosphoribosyl)acetamidine <=> Aminoimidazole ribotide. ATP + 2-(Formamido)-N1-(5'-phosphoribosyl)acetamidine <=> ADP + Orthophosphate + Aminoimidazole ribotide (R04208, EC 6.3.3.1). Catalysed by phosphoribosylformylglycinamidine cyclo-ligase: purM (QLQ22_01830).
6. Aminoimidazole ribotide <=> 5-Carboxyamino-1-(5-phospho-D-ribosyl)imidazole. ATP + Aminoimidazole ribotide + HCO3- <=> ADP + Orthophosphate + 5-Carboxyamino-1-(5-phospho-D-ribosyl)imidazole (R07404, EC 6.3.4.18). Catalysed by 5-(carboxyamino)imidazole ribonucleotide synthase: purK (QLQ22_01795).
7. 5-Carboxyamino-1-(5-phospho-D-ribosyl)imidazole <=> 1-(5-Phospho-D-ribosyl)-5-amino-4-imidazolecarboxylate (R07405, EC 5.4.99.18). Catalysed by 5-(carboxyamino)imidazole ribonucleotide mutase: purE (QLQ22_01790).
8. 1-(5-Phospho-D-ribosyl)-5-amino-4-imidazolecarboxylate <=> 1-(5'-Phosphoribosyl)-5-amino-4-(N-succinocarboxamide)-imidazole. Reaction R04591.
9. 1-(5'-Phosphoribosyl)-5-amino-4-(N-succinocarboxamide)-imidazole <=> 1-(5'-Phosphoribosyl)-5-amino-4-imidazolecarboxamide. 1-(5'-Phosphoribosyl)-5-amino-4-(N-succinocarboxamide)-imidazole <=> Fumarate + 1-(5'-Phosphoribosyl)-5-amino-4-imidazolecarboxamide (R04559, EC 4.3.2.2). Catalysed by adenylosuccinate lyase: purB (QLQ22_01800).
10. 1-(5'-Phosphoribosyl)-5-amino-4-imidazolecarboxamide <=> 1-(5'-Phosphoribosyl)-5-formamido-4-imidazolecarboxamide. 10-Formyltetrahydrofolate + 1-(5'-Phosphoribosyl)-5-amino-4-imidazolecarboxamide <=> Tetrahydrofolate + 1-(5'-Phosphoribosyl)-5-formamido-4-imidazolecarboxamide (R04560, EC 2.1.2.3). Catalysed by phosphoribosylaminoimidazolecarboxamide formyltransferase / IMP cyclohydrolase: purH (QLQ22_01840).
11. 1-(5'-Phosphoribosyl)-5-formamido-4-imidazolecarboxamide <=> IMP. IMP + H2O <=> 1-(5'-Phosphoribosyl)-5-formamido-4-imidazolecarboxamide (R01127, EC 3.5.4.10). Catalysed by phosphoribosylaminoimidazolecarboxamide formyltransferase / IMP cyclohydrolase: purH.

Histidine biosynthesis, PRPP => histidine (module M00026, complete in this genome):
1. 5-Phospho-alpha-D-ribose 1-diphosphate <=> 1-(5-Phospho-D-ribosyl)-ATP. 1-(5-Phospho-D-ribosyl)-ATP + Diphosphate <=> ATP + 5-Phospho-alpha-D-ribose 1-diphosphate (R01071, EC 2.4.2.17). Catalysed by ATP phosphoribosyltransferase: hisG (QLQ22_22890).
2. 1-(5-Phospho-D-ribosyl)-ATP <=> Phosphoribosyl-AMP. 1-(5-Phospho-D-ribosyl)-ATP + H2O <=> Phosphoribosyl-AMP + Diphosphate (R04035, EC 3.6.1.31). Catalysed by phosphoribosyl-AMP cyclohydrolase / phosphoribosyl-ATP pyrophosphohydrolase: hisIE (QLQ22_22860).
3. Phosphoribosyl-AMP <=> 5-(5-Phospho-D-ribosylaminoformimino)-1-(5-phosphoribosyl)-imidazole-4-carboxamide. Phosphoribosyl-AMP + H2O <=> 5-(5-Phospho-D-ribosylaminoformimino)-1-(5-phosphoribosyl)-imidazole-4-carboxamide (R04037, EC 3.5.4.19). Catalysed by phosphoribosyl-AMP cyclohydrolase / phosphoribosyl-ATP pyrophosphohydrolase: hisIE.
4. 5-(5-Phospho-D-ribosylaminoformimino)-1-(5-phosphoribosyl)-imidazole-4-carboxamide <=> N-(5'-Phospho-D-1'-ribulosylformimino)-5-amino-1-(5''-phospho-D-ribosyl)-4-imidazolecarboxamide. Reaction R04640.
5. N-(5'-Phospho-D-1'-ribulosylformimino)-5-amino-1-(5''-phospho-D-ribosyl)-4-imidazolecarboxamide <=> D-erythro-1-(Imidazol-4-yl)glycerol 3-phosphate. N-(5'-Phospho-D-1'-ribulosylformimino)-5-amino-1-(5''-phospho-D-ribosyl)-4-imidazolecarboxamide + L-Glutamine <=> D-erythro-1-(Imidazol-4-yl)glycerol 3-phosphate + 1-(5'-Phosphoribosyl)-5-amino-4-imidazolecarboxamide + L-Glutamate (R04558, EC 4.3.2.10). Catalysed by imidazole glycerol-phosphate synthase subunit HisF: hisF (QLQ22_22865); imidazole glycerol-phosphate synthase subunit HisH: hisH (QLQ22_22875).
6. D-erythro-1-(Imidazol-4-yl)glycerol 3-phosphate <=> 3-(Imidazol-4-yl)-2-oxopropyl phosphate. Reaction R03457.
7. 3-(Imidazol-4-yl)-2-oxopropyl phosphate <=> L-Histidinol phosphate. L-Histidinol phosphate + 2-Oxoglutarate <=> 3-(Imidazol-4-yl)-2-oxopropyl phosphate + L-Glutamate (R03243, EC 2.6.1.9). Catalysed by histidinol-phosphate aminotransferase: hisC (QLQ22_16595).
8. L-Histidinol phosphate <=> L-Histidinol. L-Histidinol phosphate + H2O <=> L-Histidinol + Orthophosphate (R03013, EC 3.1.3.15). Catalysed by histidinol-phosphatase (PHP family): QLQ22_16855, hisJ (QLQ22_19405), QLQ22_19460.
9. L-Histidinol <=> L-Histidinal. L-Histidinol + NAD+ <=> L-Histidinal + NADH + H+ (R03012, EC 1.1.1.23). Catalysed by histidinol dehydrogenase: hisD (QLQ22_22885).
10. L-Histidinal <=> L-Histidine. L-Histidinal + H2O + NAD+ <=> L-Histidine + NADH + H+ (R01163, EC 1.1.1.23). Catalysed by histidinol dehydrogenase: hisD.

PreQ1 biosynthesis, GTP => 7-Aminomethyl-7-deazaguanine (module M00988, complete in this genome):
1. GTP <=> Formamidopyrimidine nucleoside triphosphate. GTP + H2O <=> Formamidopyrimidine nucleoside triphosphate (R00428, EC 3.5.4.16). Catalysed by GTP cyclohydrolase IA: folE (QLQ22_16675); GTP cyclohydrolase IB: folE2 (QLQ22_19930).
2. Formamidopyrimidine nucleoside triphosphate <=> 2,5-Diaminopyrimidine nucleoside triphosphate. Formamidopyrimidine nucleoside triphosphate + H2O <=> 2,5-Diaminopyrimidine nucleoside triphosphate + Formate (R05046, EC 3.5.4.16). Catalysed by GTP cyclohydrolase IA: folE; GTP cyclohydrolase IB: folE2.
3. 2,5-Diaminopyrimidine nucleoside triphosphate <=> 2,5-Diamino-6-(5'-triphosphoryl-3',4'-trihydroxy-2'-oxopentyl)-amino-4-oxopyrimidine (R05048, EC 3.5.4.16). Catalysed by GTP cyclohydrolase IA: folE; GTP cyclohydrolase IB: folE2.
4. 2,5-Diamino-6-(5'-triphosphoryl-3',4'-trihydroxy-2'-oxopentyl)-amino-4-oxopyrimidine <=> 7,8-Dihydroneopterin 3'-triphosphate. 7,8-Dihydroneopterin 3'-triphosphate + H2O <=> 2,5-Diamino-6-(5'-triphosphoryl-3',4'-trihydroxy-2'-oxopentyl)-amino-4-oxopyrimidine (R04639, EC 3.5.4.16). Catalysed by GTP cyclohydrolase IA: folE; GTP cyclohydrolase IB: folE2.
5. 7,8-Dihydroneopterin 3'-triphosphate <=> 6-Carboxy-5,6,7,8-tetrahydropterin. 7,8-Dihydroneopterin 3'-triphosphate + H2O <=> 6-Carboxy-5,6,7,8-tetrahydropterin + Acetaldehyde + Triphosphate (R09959, EC 4.1.2.50). Catalysed by 6-pyruvoyltetrahydropterin/6-carboxytetrahydropterin synthase: queD (QLQ22_09135).
6. 6-Carboxy-5,6,7,8-tetrahydropterin <=> 7-Carboxy-7-carbaguanine. 6-Carboxy-5,6,7,8-tetrahydropterin <=> 7-Carboxy-7-carbaguanine + Ammonia (R10002, EC 4.3.99.3). Catalysed by 7-carboxy-7-deazaguanine synthase: queE (QLQ22_09140).
7. 7-Carboxy-7-carbaguanine <=> 7-Cyano-7-carbaguanine. 2 ATP + Ammonia + 7-Carboxy-7-carbaguanine <=> 2 AMP + 2 Diphosphate + 7-Cyano-7-carbaguanine (R09978, EC 6.3.4.20). Catalysed by 7-cyano-7-deazaguanine synthase: queC (QLQ22_09130).
8. 7-Cyano-7-carbaguanine <=> 7-Aminomethyl-7-carbaguanine. 7-Aminomethyl-7-carbaguanine + 2 NADP+ <=> 7-Cyano-7-carbaguanine + 2 NADPH + 2 H+ (R07605, EC 1.7.1.13). Catalysed by 7-cyano-7-deazaguanine reductase: queF (QLQ22_09145).

Methionine salvage pathway (module M00034, complete in this genome):
1. L-Methionine <=> S-Adenosyl-L-methionine. Orthophosphate + Diphosphate + S-Adenosyl-L-methionine <=> ATP + L-Methionine + H2O (R00177, EC 2.5.1.6). Catalysed by S-adenosylmethionine synthetase: metK (QLQ22_19830).
2. S-Adenosyl-L-methionine <=> S-Adenosylmethioninamine. S-Adenosyl-L-methionine + H+ <=> S-Adenosylmethioninamine + CO2 (R00178, EC 4.1.1.50). Catalysed by S-adenosylmethionine decarboxylase: speD (QLQ22_12915), speD (QLQ22_19075).
3. S-Adenosylmethioninamine <=> 5'-Methylthioadenosine. S-Adenosylmethioninamine + Putrescine <=> 5'-Methylthioadenosine + Spermidine (R01920, EC 2.5.1.16). Catalysed by spermidine synthase: speE (QLQ22_24225).
4. 5'-Methylthioadenosine <=> 5-Methylthio-D-ribose. Reaction R01401.
5. 5-Methylthio-D-ribose <=> S-Methyl-5-thio-D-ribose 1-phosphate. ATP + 5-Methylthio-D-ribose <=> ADP + S-Methyl-5-thio-D-ribose 1-phosphate (R04143, EC 2.7.1.100). Catalysed by 5-methylthioribose kinase: mtnK (QLQ22_09005).
6. S-Methyl-5-thio-D-ribose 1-phosphate <=> S-Methyl-5-thio-D-ribulose 1-phosphate (R04420, EC 5.3.1.23). Catalysed by methylthioribose-1-phosphate isomerase: mtnA (QLQ22_09000).
7. S-Methyl-5-thio-D-ribulose 1-phosphate <=> 2,3-Diketo-5-methylthiopentyl-1-phosphate. S-Methyl-5-thio-D-ribulose 1-phosphate <=> 2,3-Diketo-5-methylthiopentyl-1-phosphate + H2O (R07392, EC 4.2.1.109). Catalysed by methylthioribulose-1-phosphate dehydratase: QLQ22_09030.
8. 2,3-Diketo-5-methylthiopentyl-1-phosphate <=> 2-Hydroxy-3-keto-5-methylthiopentenyl-1-phosphate (R07393, EC 5.3.2.5). Catalysed by 2,3-diketo-5-methylthiopentyl-1-phosphate enolase: mtnW (QLQ22_09020).
9. 2-Hydroxy-3-keto-5-methylthiopentenyl-1-phosphate <=> 1,2-Dihydroxy-5-(methylthio)pent-1-en-3-one. Reaction R07394.
10. 1,2-Dihydroxy-5-(methylthio)pent-1-en-3-one <=> 4-Methylthio-2-oxobutanoic acid. Reaction R07364.
11. 4-Methylthio-2-oxobutanoic acid => L-Methionine. Reaction R07396 or R12507.

Lysine biosynthesis, acetyl-DAP pathway, aspartate => lysine (module M00525, complete in this genome):
1. L-Aspartate <=> 4-Phospho-L-aspartate. Reaction R00480.
2. 4-Phospho-L-aspartate <=> L-Aspartate 4-semialdehyde. L-Aspartate 4-semialdehyde + Orthophosphate + NADP+ <=> 4-Phospho-L-aspartate + NADPH + H+ (R02291, EC 1.2.1.11). Catalysed by aspartate-semialdehyde dehydrogenase: asd (QLQ22_11290).
3. L-Aspartate 4-semialdehyde <=> (2S,4S)-4-Hydroxy-2,3,4,5-tetrahydrodipicolinate. L-Aspartate 4-semialdehyde + Pyruvate <=> (2S,4S)-4-Hydroxy-2,3,4,5-tetrahydrodipicolinate + H2O (R10147, EC 4.3.3.7). Catalysed by 4-hydroxy-tetrahydrodipicolinate synthase: dapA (QLQ22_11300).
4. (2S,4S)-4-Hydroxy-2,3,4,5-tetrahydrodipicolinate <=> 2,3,4,5-Tetrahydrodipicolinate. 2,3,4,5-Tetrahydrodipicolinate + NAD+ + H2O <=> (2S,4S)-4-Hydroxy-2,3,4,5-tetrahydrodipicolinate + NADH + H+ (R04198, EC 1.17.1.8). Catalysed by 4-hydroxy-tetrahydrodipicolinate reductase: dapB (QLQ22_16515). Alternatively: 2,3,4,5-Tetrahydrodipicolinate + NADP+ + H2O <=> (2S,4S)-4-Hydroxy-2,3,4,5-tetrahydrodipicolinate + NADPH + H+ (R04199, EC 1.17.1.8). Catalysed by 4-hydroxy-tetrahydrodipicolinate reductase: dapB.
5. 2,3,4,5-Tetrahydrodipicolinate <=> N-Acetyl-L-2-amino-6-oxopimelate. 2,3,4,5-Tetrahydrodipicolinate + Acetyl-CoA + H2O <=> N-Acetyl-L-2-amino-6-oxopimelate + CoA (R04364, EC 2.3.1.89). Catalysed by tetrahydrodipicolinate N-acetyltransferase: dapD (QLQ22_09715).
6. N-Acetyl-L-2-amino-6-oxopimelate <=> N6-Acetyl-LL-2,6-diaminoheptanedioate. Reaction R04467.
7. N6-Acetyl-LL-2,6-diaminoheptanedioate <=> LL-2,6-Diaminoheptanedioate. Reaction R02733.
8. LL-2,6-Diaminoheptanedioate <=> meso-2,6-Diaminoheptanedioate (R02735, EC 5.1.1.7). Catalysed by diaminopimelate epimerase: dapF (QLQ22_21605).
9. meso-2,6-Diaminoheptanedioate <=> L-Lysine. meso-2,6-Diaminoheptanedioate <=> L-Lysine + CO2 (R00451, EC 4.1.1.20). Catalysed by diaminopimelate decarboxylase: lysA (QLQ22_17000).

C5 isoprenoid biosynthesis, non-mevalonate pathway (module M00096, complete in this genome):
1. D-Glyceraldehyde 3-phosphate + Pyruvate <=> 1-Deoxy-D-xylulose 5-phosphate. Pyruvate + D-Glyceraldehyde 3-phosphate <=> 1-Deoxy-D-xylulose 5-phosphate + CO2 (R05636, EC 2.2.1.7). Catalysed by 1-deoxy-D-xylulose-5-phosphate synthase: dxs (QLQ22_17465).
2. 1-Deoxy-D-xylulose 5-phosphate <=> 2-C-Methyl-D-erythritol 4-phosphate. 2-C-Methyl-D-erythritol 4-phosphate + NADP+ <=> 1-Deoxy-D-xylulose 5-phosphate + NADPH + H+ (R05688, EC 1.1.1.267). Catalysed by 1-deoxy-D-xylulose-5-phosphate reductoisomerase: dxr (QLQ22_11190).
3. 2-C-Methyl-D-erythritol 4-phosphate <=> 4-(Cytidine 5'-diphospho)-2-C-methyl-D-erythritol. Reaction R05633.
4. 4-(Cytidine 5'-diphospho)-2-C-methyl-D-erythritol <=> 2-Phospho-4-(cytidine 5'-diphospho)-2-C-methyl-D-erythritol. 4-(Cytidine 5'-diphospho)-2-C-methyl-D-erythritol + ATP <=> 2-Phospho-4-(cytidine 5'-diphospho)-2-C-methyl-D-erythritol + ADP (R05634, EC 2.7.1.148). Catalysed by 4-diphosphocytidyl-2-C-methyl-D-erythritol kinase: ispE (QLQ22_00315).
5. 2-Phospho-4-(cytidine 5'-diphospho)-2-C-methyl-D-erythritol <=> 2-C-Methyl-D-erythritol 2,4-cyclodiphosphate. 2-Phospho-4-(cytidine 5'-diphospho)-2-C-methyl-D-erythritol <=> 2-C-Methyl-D-erythritol 2,4-cyclodiphosphate + CMP (R05637, EC 4.6.1.12). Catalysed by 2-C-methyl-D-erythritol 2,4-cyclodiphosphate synthase: ispF (QLQ22_00625).
6. 2-C-Methyl-D-erythritol 2,4-cyclodiphosphate <=> 1-Hydroxy-2-methyl-2-butenyl 4-diphosphate. 2-C-Methyl-D-erythritol 2,4-cyclodiphosphate + 2 Reduced ferredoxin <=> 1-Hydroxy-2-methyl-2-butenyl 4-diphosphate + H2O + 2 Oxidized ferredoxin (R08689, EC 1.17.7.1). Catalysed by (E)-4-hydroxy-3-methylbut-2-enyl-diphosphate synthase: ispG (QLQ22_17905). Alternatively: 1-Hydroxy-2-methyl-2-butenyl 4-diphosphate + H2O + Oxidized flavodoxin <=> 2-C-Methyl-D-erythritol 2,4-cyclodiphosphate + Reduced flavodoxin (R10859, EC 1.17.7.3). Catalysed by (E)-4-hydroxy-3-methylbut-2-enyl-diphosphate synthase: ispG.
7. 1-Hydroxy-2-methyl-2-butenyl 4-diphosphate <=> Isopentenyl diphosphate. Reaction R05884.
